indole-3-acetate biosynthesis IV (bacteria) in an organism or community that the file does not name
Subsystem of DP (cumbof/muODE), a genome-scale metabolic model of an organism or community that the file does not name. It holds 8 reactions and 1 gene.

1. Acetamide amidohydrolase, EC 3.5.1.4
   H2O + Acetamide -> NH3 + Acetate  (cytosol)
   Genes: DS996359_1_524

2. 2-phenylacetamide amidohydrolase, EC 3.5.1.4
   H2O + H+ + 2-Phenylacetamide -> NH3 + PACT  (cytosol)
   Genes: DS996359_1_524

3. Indole-3-acetamide amidohydrolase, EC 3.5.1.4
   H2O + Indole-3-acetamide -> NH3 + Indoleacetate  (cytosol)
   Genes: DS996359_1_524

4. 4-Guanidinobutanamide amidohydrolase, EC 3.5.1.4
   H2O + 4-Guanidinobutanamide -> NH3 + 4-Guanidinobutanoate  (cytosol)
   Genes: DS996359_1_524

5. AMID5, EC 3.5.1.4
   H2O + Acrylamide -> NH3 + Acrylate  (cytosol)
   Genes: DS996359_1_524

6. Acylamide aminohydrolase, EC 3.5.1.4
   H2O + Benzamide -> NH3 + Benzoate  (cytosol)
   Genes: DS996359_1_524

7. Monocarboxylic acid amide amidohydrolase, EC 3.5.1.4
   H2O + Monocarboxylic acid amide -> NH3 + Carboxylic acid  (cytosol)
   Genes: DS996359_1_524

8. Nicotinamidase, EC 3.5.1.4
   H2O + Nicotinamide -> NH3 + Niacin  (cytosol)
   Genes: DS996359_1_524